Path2Models BMID000000140831: genome-scale metabolic model of Gardnerella vaginalis (strain 409-05)
Generated automatically from KEGG and MetaCyc with the SuBliMinaL Toolbox for the Path2Models project (PMID 24180668). The file also holds 886 placeholder transport steps without genes, one for each metabolite, which are not listed.

The model has 826 reactions, 1712 metabolites and 548 genes. Metabolites by compartment: intracellular 840, extracellular 839, biomass 33.
The model assigns no subsystems; reactions are grouped by the KEGG pathway of their KEGG reaction, so a group may be only a fragment of its pathway. Arrows are two-way because the pipeline did not curate directions.

Subsystems (reactions, genes):
- Reactions with no subsystem: 265, 145
- Purine metabolism: 70, 81
- Pyrimidine metabolism: 52, 56
- Fatty acid biosynthesis: 44, 3
- Glycolysis / Gluconeogenesis: 30, 34
- Phenylalanine, tyrosine and tryptophan biosynthesis: 28, 22
- Cysteine and methionine metabolism: 26, 26
- Aminoacyl-tRNA biosynthesis: 26, 45
- Pyruvate metabolism: 24, 19
- One carbon pool by folate: 22, 15
- Alanine, aspartate and glutamate metabolism: 21, 31
- Carbon fixation in photosynthetic organisms: 18, 23
- Nicotinate and nicotinamide metabolism: 18, 15
- Pentose phosphate pathway: 16, 25
- Glycine, serine and threonine metabolism: 16, 26
- Amino sugar and nucleotide sugar metabolism: 16, 22
- Pantothenate and CoA biosynthesis: 16, 15
- Starch and sucrose metabolism: 15, 15
- Carbon fixation pathways in prokaryotes: 15, 21
- Peptidoglycan biosynthesis: 15, 19
- Arginine and proline metabolism: 14, 18
- Thiamine metabolism: 14, 9
- Methane metabolism: 13, 25
- Butanoate metabolism: 13, 9
- Terpenoid backbone biosynthesis: 13, 13
- Folate biosynthesis: 13, 9
- Valine, leucine and isoleucine biosynthesis: 12, 5
- Citrate cycle (TCA cycle): 11, 7
- Histidine metabolism: 11, 4
- Glyoxylate and dicarboxylate metabolism: 10, 8
- Valine, leucine and isoleucine degradation: 9, 5
- Galactose metabolism: 7, 9
- Propanoate metabolism: 7, 6
- Phenylalanine metabolism: 7, 7
- Vitamin B6 metabolism: 7, 4
- Lysine biosynthesis: 6, 8
- Tyrosine metabolism: 6, 5
- Selenocompound metabolism: 6, 5
- Fructose and mannose metabolism: 5, 6
- Inositol phosphate metabolism: 5, 6
- Biosynthesis of unsaturated fatty acids: 5, 2
- Glycerophospholipid metabolism: 5, 9
- Porphyrin and chlorophyll metabolism: 5, 5
- Glutathione metabolism: 4, 5
- Fatty acid degradation: 4, 5
- Ubiquinone and other terpenoid-quinone biosynthesis: 4, 2
- Nitrogen metabolism: 4, 7
- D-Glutamine and D-glutamate metabolism: 4, 11
- Streptomycin biosynthesis: 4, 7
- Synthesis and degradation of ketone bodies: 3, 2
- Sulfur metabolism: 3, 3
- Glucosinolate biosynthesis: 3, 3
- Taurine and hypotaurine metabolism: 3, 5
- Glycerolipid metabolism: 3, 2
- Polycyclic aromatic hydrocarbon degradation: 3, 1
- Riboflavin metabolism: 3, 2
- Cyanoamino acid metabolism: 3, 2
- Biosynthesis of type II polyketide products: 3, 0
- Biosynthesis of siderophore group nonribosomal peptides: 3, 2
- Pentose and glucuronate interconversions: 2, 4
- Fatty acid elongation: 2, 2
- Benzoate degradation: 2, 3
- Novobiocin biosynthesis: 2, 3
- Isoquinoline alkaloid biosynthesis: 2, 1
- Tropane, piperidine and pyridine alkaloid biosynthesis: 2, 3
- D-Alanine metabolism: 2, 4
- Chloroalkane and chloroalkene degradation: 2, 1
- Naphthalene degradation: 2, 1
- Biotin metabolism: 2, 1
- Lysine degradation: 1, 1
- Tryptophan metabolism: 1, 1
- C5-Branched dibasic acid metabolism: 1, 2
- Dioxin degradation: 1, 2
- Xylene degradation: 1, 2
- Polyketide sugar unit biosynthesis: 1, 2
- Biosynthesis of vancomycin group antibiotics: 1, 2
- Ascorbate and aldarate metabolism: 1, 4
- Tetracycline biosynthesis: 1, 1
- Aflatoxin biosynthesis: 1, 1
- Zeatin biosynthesis: 1, 1
- Biosynthesis of ansamycins: 1, 1
- Retinol metabolism: 1, 1
- beta-Alanine metabolism: 1, 1
- Benzoxazinoid biosynthesis: 1, 1

Biomass reaction BIOMASS_REACTION: glycine + L-tyrosine zwitterion + L-aspartate(1-) + L-lysinium(1+) + L-threonine zwitterion + L-isoleucine zwitterion + L-leucine zwitterion + L-valine zwitterion + L-argininium(1+) + L-asparagine zwitterion + glutamate(1-) + L-glutamine zwitterion + L-proline + L-histidine zwitterion + L-alanine zwitterion + L-serine + L-cysteine zwitterion + L-methionine zwitterion + L-phenylalanine + L-tryptophan zwitterion + AMP + GMP(3-) + CMP + UMP(2-) + dAMP + dGMP(2-) + dCMP(2-) + dTMP + glycogen + ATP => ADP + phosphate + biomass